One subsystem of Salmonella_SEED_model (hariszaf/Salmonella-infantis-GEM), a genome-scale metabolic model of an organism or community that the file does not name: 20 reactions and 24 genes.
The model file names no subsystems; reactions are grouped by the subsystem or pathway that their identifiers have in BiGG, VMH, KEGG or MetaCyc, so a group may be only a fragment of its pathway.

reaction | equation | compartment | EC | gene rule | PMID
N-Acetyl-L-aspartate amidohydrolase | H2O + N-Acetyl-L-aspartate <-> Acetate + L-Aspartate | cytosol_0 | 3.5.1.15 | fig|6666666.963724.peg.653 | -
L-Aspartic acid:oxygen oxidoreductase (deaminating) | H2O + O2 + L-Aspartate -> NH3 + H2O2 + Oxaloacetate | cytosol_0 | 1.4.3.16, 1.4.3.2 | fig|6666666.963724.peg.779 | -
L-Aspartate:2-oxoglutarate aminotransferase | 2-Oxoglutarate + L-Aspartate <-> L-Glutamate + Oxaloacetate | cytosol_0 | 2.6.1.1 | fig|6666666.963724.peg.1041 or fig|6666666.963724.peg.394 | -
L glutamine D fructose 6 phosphate isomerase deaminating | L-Glutamine + D-fructose-6-phosphate <-> L-Glutamate + D-Glucosamine phosphate | cytosol_0 | 2.6.1.16 | fig|6666666.963724.peg.3508 | -
S 1 pyrroline 5 carboxylate NAD plus oxidoreductase | 2 H2O + NAD + 1-Pyrroline-5-carboxylate <-> NADH + L-Glutamate + H+ | cytosol_0 | 1.5.1.12 | fig|6666666.963724.peg.474 | -
L-Glutamate:NAD+ oxidoreductase (deaminating) | H2O + NAD + L-Glutamate <-> NADH + NH3 + 2-Oxoglutarate + H+ | cytosol_0 | 1.4.1.2, 1.4.1.3, 1.4.1.4 | fig|6666666.963724.peg.4420 | -
4-Aminobutanoate:2-oxoglutarate aminotransferase | 2-Oxoglutarate + GABA <-> L-Glutamate + 4-Oxobutanoate | cytosol_0 | 2.6.1.19 | fig|6666666.963724.peg.1028 | -
L-Glutamate:ammonia ligase (ADP-forming) | ATP + NH3 + L-Glutamate -> ADP + Phosphate + L-Glutamine + H+ | cytosol_0 | 6.3.1.2 | fig|6666666.963724.peg.61 | -
L-aspartate:L-glutamine amido-ligase (AMP-forming) | H2O + ATP + L-Aspartate + L-Glutamine -> PPi + AMP + L-Glutamate + 2 H+ + L-Asparagine | cytosol_0 | 6.3.5.4 | fig|6666666.963724.peg.1356 | -
L-Glutamate:NADP+ oxidoreductase (deaminating) | H2O + NADP + L-Glutamate <-> NADPH + NH3 + 2-Oxoglutarate + H+ | cytosol_0 | 1.4.1.3, 1.4.1.4 | fig|6666666.963724.peg.659 or fig|6666666.963724.peg.4420 | -
L-Glutamate:NADP+ oxidoreductase (transaminating) | NADP + 2 L-Glutamate <-> NADPH + 2-Oxoglutarate + L-Glutamine + H+ | cytosol_0 | 1.4.1.13 | fig|6666666.963724.peg.4106 and fig|6666666.963724.peg.4105 | -
L-Glutamine amidohydrolase | H2O + L-Glutamine -> NH3 + L-Glutamate | cytosol_0 | 3.5.1.2, 3.5.1.38, 6.3.5.4 | fig|6666666.963724.peg.2546 | -
L-Asparagine amidohydrolase | H2O + L-Asparagine -> NH3 + L-Aspartate | cytosol_0 | 3.5.1.1, 3.5.1.38 | fig|6666666.963724.peg.1681 or fig|6666666.963724.peg.1541 | -
L-Aspartate:ammonia ligase (AMP-forming) | ATP + NH3 + L-Aspartate -> PPi + AMP + 2 H+ + L-Asparagine | cytosol_0 | 6.3.1.1, 6.3.5.4 | fig|6666666.963724.peg.3454 | -
L-Citrulline:L-aspartate ligase (AMP-forming) | ATP + L-Aspartate + Citrulline <-> PPi + AMP + 2 H+ + L-Argininosuccinate | cytosol_0 | 6.3.4.5 | fig|6666666.963724.peg.2345 | -
2 Nomega L argininosuccinate arginine lyase fumarate forming | L-Argininosuccinate <-> L-Arginine + Fumarate | cytosol_0 | 4.3.2.1 | fig|6666666.963724.peg.4126 | -
L-Aspartate ammonia-lyase | L-Aspartate <-> NH3 + Fumarate | cytosol_0 | 3.5.1.38, 4.3.1.1 | fig|6666666.963724.peg.3074 | -
Succinate-semialdehyde:NADP+ oxidoreductase | H2O + NADP + 4-Oxobutanoate -> NADPH + Succinate + 2 H+ | cytosol_0 | 1.2.1.16, 1.2.1.79 | fig|6666666.963724.peg.2110 or fig|6666666.963724.peg.2935 or fig|6666666.963724.peg.2545 | -
Succinate-semialdehyde:NAD+ oxidoreductase | H2O + NAD + 4-Oxobutanoate -> NADH + Succinate + 2 H+ | cytosol_0 | 1.2.1.16, 1.2.1.24 | fig|6666666.963724.peg.2545 or fig|6666666.963724.peg.2110 or fig|6666666.963724.peg.2935 | -
Carbon dioxide ammonia ligase ADP forming carbamate phosphorylating | H2O + 2 ATP + CO2 + NH3 <-> 2 ADP + Phosphate + 3 H+ + Carbamoylphosphate | cytosol_0 | 6.3.4.16, 6.3.4.16- | fig|6666666.963724.peg.1203 | -

Subsystem: Alanine, aspartate and glutamate metabolism